Fructose and mannose metabolism in Rhodopseudomonas palustris (strain BisA53)
Subsystem of Path2Models BMID000000140246, a genome-scale metabolic model of Rhodopseudomonas palustris (strain BisA53). It holds 16 reactions and 25 genes.
The model assigns no subsystems; reactions are grouped by the KEGG pathway of their KEGG reaction, so a group may be only a fragment of its pathway. Arrows are two-way because the pipeline did not curate directions.

reaction | equation | compartment | EC | gene rule | PMID
D-fructose-1,6-bisphosphate D-glyceraldehyde-3-phosphate-lyase (glycerone-phosphate-forming) | D-fructofuranose 1,6-bisphosphate(4-) ⇌ D-glyceraldehyde 3-phosphate + glycerone phosphate | intracellular | 4.1.2.13 | RPE_2685 or RPE_4722 or MetaCyc_GHR9_2710_MONOMER or MetaCyc_GHR9_4772_MONOMER | -
D-glyceraldehyde-3-phosphate aldose-ketose-isomerase | glycerone phosphate ⇌ D-glyceraldehyde 3-phosphate | intracellular | 5.3.1.1 | RPE_2593 or MetaCyc_GHR9_2617_MONOMER | -
D-Fructose 1-phosphate D-glyceraldehyde-3-phosphate-lyase | D-glyceraldehyde + glycerone phosphate ⇌ D-fructofuranose 1-phosphate(2-) | intracellular | 4.1.2.13 | RPE_2685 or RPE_4722 or MetaCyc_GHR9_2710_MONOMER or MetaCyc_GHR9_4772_MONOMER | -
ATP:D-fructose-6-phosphate 1-phosphotransferase | H(+) + D-fructofuranose 1,6-bisphosphate(4-) + ADP ⇌ ATP + beta-D-fructofuranose 6-phosphate(2-) | intracellular | 2.7.1.11 | RPE_0769 or RPE_2682 or RPE_2936 or MetaCyc_GHR9_778_MONOMER | -
D-Fructose-1,6-bisphosphate 1-phosphohydrolase | H2O + D-fructofuranose 1,6-bisphosphate(4-) ⇌ beta-D-fructofuranose 6-phosphate(2-) + phosphate | intracellular | 3.1.3.11 | RPE_2682 or RPE_2936 or RPE_0769 or MetaCyc_GHR9_2707_MONOMER or MetaCyc_GHR9_2969_MONOMER | -
D-mannose-6-phosphate aldose-ketose-isomerase | beta-D-fructofuranose 6-phosphate(2-) ⇌ D-mannopyranose 6-phosphate(2-) | intracellular | 5.3.1.8 | RPE_4272 or RPE_4279 or MetaCyc_GHR9_4319_MONOMER | -
Protein-N(pai)-phosphohistidine:sugar N(pai)-phosphotransferase | 2 H(+) + D-mannopyranose 6-phosphate(2-) + Protein histidine ⇌ D-mannopyranose + Protein N(pi)-phospho-L-histidine | intracellular | 2.7.1.69 | RPE_0824 | -
ATP:D-mannose 6-phosphotransferase | H(+) + D-mannopyranose 6-phosphate(2-) + ADP ⇌ D-mannopyranose + ATP | intracellular | 2.7.1.1, 2.7.1.7 | RPE_0824 | -
D-mannose 6-phosphate 1,6-phosphomutase | alpha-D-mannose 1-phosphate(2-) ⇌ D-mannopyranose 6-phosphate(2-) | intracellular | 5.4.2.8 | RPE_3492 or RPE_4278 | -
diphosphate:D-fructose-6-phosphate 1-phosphotransferase | H(+) + D-fructofuranose 1,6-bisphosphate(4-) + phosphate ⇌ diphosphate(3-) + beta-D-fructofuranose 6-phosphate(2-) | intracellular | 2.7.1.90 | RPE_0769 or RPE_2682 or RPE_2936 | -
GTP:alpha-D-mannose-1-phosphate guanylyltransferase | H(+) + GTP + alpha-D-mannose 1-phosphate(2-) ⇌ diphosphate(3-) + GDP-alpha-D-mannose | intracellular | 2.7.7.13 | RPE_0462 or RPE_4272 | -
GDP-mannose 4,6-hydro-lyase (GDP-4-dehydro-6-deoxy-D-mannose-forming) | H2O + GDP-4-dehydro-6-deoxy-alpha-D-mannose(2-) ⇌ GDP-alpha-D-mannose | intracellular | 4.2.1.47 | RPE_4261 or MetaCyc_GHR9_4301_MONOMER | -
GDP:D-mannose-1-phosphate guanylyltransferase | H(+) + GDP-alpha-D-mannose + phosphate ⇌ H(+) + GDP(2-) + alpha-D-mannose 1-phosphate(2-) | intracellular | 2.7.7.22 | RPE_0462 or RPE_4272 or MetaCyc_GHR9_3532_MONOMER or MetaCyc_GHR9_4312_MONOMER | -
GDP-D-mannose:NAD+ 6-oxidoreductase | H2O + 2 NAD(+) + GDP-alpha-D-mannose ⇌ 3 H(+) + 2 NADH(2-) + GDP-D-mannuronate | intracellular | 1.1.1.132 | MetaCyc_GHR9_1530_MONOMER | -
R03234 | H(+) + NADPH + L-sorbose 1-phosphate ⇌ D-glucitol 6-phosphate + NADP(+) | intracellular | 1.1.1.- | RPE_4871 | -
R02438 | L-rhamnofuranose ⇌ L-rhamnopyranose | intracellular | - | - | -